Metabolic pathways - Legionella oakridgensis (part 3 of 6)
KEGG pathway lok01100
Organism: Legionella oakridgensis (Prokaryotes > Bacteria > other Gammaproteobacteria > Legionella)
Projected from a reference pathway through KEGG orthologs, so not all of it need apply to this organism.

Proline biosynthesis, glutamate => proline (module M00015, complete in this genome)
Step 1: L-Glutamate <=> L-Glutamyl 5-phosphate. ATP + L-Glutamate <=> ADP + L-Glutamyl 5-phosphate (R00239, EC 2.7.2.11). Catalysed by glutamate 5-kinase: Loa_02176.
Step 2: L-Glutamyl 5-phosphate <=> L-Glutamate 5-semialdehyde. L-Glutamate 5-semialdehyde + Orthophosphate + NADP+ <=> L-Glutamyl 5-phosphate + NADPH + H+ (R03313, EC 1.2.1.41). Catalysed by glutamate-5-semialdehyde dehydrogenase: Loa_02177.
Step 3: L-Glutamate 5-semialdehyde <=> (S)-1-Pyrroline-5-carboxylate. L-Glutamate 5-semialdehyde <=> (S)-1-Pyrroline-5-carboxylate + H2O (R03314). Non-enzymatic.
Step 4: (S)-1-Pyrroline-5-carboxylate <=> L-Proline. L-Proline + NADP+ <=> (S)-1-Pyrroline-5-carboxylate + NADPH + H+ (R01251, EC 1.5.1.2). Catalysed by pyrroline-5-carboxylate reductase: Loa_00856.

Pyruvate oxidation, pyruvate => acetyl-CoA (module M00307, complete in this genome)
Step 1: Pyruvate + Thiamin diphosphate => 2-(alpha-Hydroxyethyl)thiamine diphosphate. Pyruvate + Thiamin diphosphate <=> 2-(alpha-Hydroxyethyl)thiamine diphosphate + CO2 (R00014, EC 1.2.4.1, 2.2.1.6). Catalysed by pyruvate dehydrogenase E1 component: Loa_01813; acetolactate synthase I/II/III large subunit: Loa_02230.
Step 2: 2-(alpha-Hydroxyethyl)thiamine diphosphate + Enzyme N6-(lipoyl)lysine <=> [Dihydrolipoyllysine-residue acetyltransferase] S-acetyldihydrolipoyllysine + Thiamin diphosphate (R03270, EC 1.2.4.1). Catalysed by pyruvate dehydrogenase E1 component: Loa_01813.
Step 3: [Dihydrolipoyllysine-residue acetyltransferase] S-acetyldihydrolipoyllysine => Acetyl-CoA + Enzyme N6-(dihydrolipoyl)lysine. Acetyl-CoA + Enzyme N6-(dihydrolipoyl)lysine <=> CoA + [Dihydrolipoyllysine-residue acetyltransferase] S-acetyldihydrolipoyllysine (R02569, EC 2.3.1.12). Catalysed by pyruvate dehydrogenase E2 component (dihydrolipoyllysine-residue acetyltransferase): Loa_01812.
* Alternative to steps 1-3: Pyruvate <=> Acetyl-CoA. Pyruvate + CoA + NAD+ <=> Acetyl-CoA + CO2 + NADH + H+ (R00209, EC 1.2.1.104). Catalysed by pyruvate dehydrogenase E1 component: Loa_01813; dihydrolipoyl dehydrogenase: Loa_01811, Loa_02511; pyruvate dehydrogenase E2 component (dihydrolipoyllysine-residue acetyltransferase): Loa_01812. Alternatively: 2 Reduced ferredoxin + Acetyl-CoA + CO2 + 2 H+ <=> 2 Oxidized ferredoxin + Pyruvate + CoA (R01196, EC 1.2.7.11). Catalysed by 2-oxoglutarate/2-oxoacid ferredoxin oxidoreductase subunit alpha: korA; 2-oxoglutarate/2-oxoacid ferredoxin oxidoreductase subunit beta: Loa_01177.
Step 4: Enzyme N6-(dihydrolipoyl)lysine <=> Enzyme N6-(lipoyl)lysine. Reaction R07618 (Loa_01811, Loa_02511), as in step 6 of module M00009.

Phosphatidylcholine (PC) biosynthesis, PE => PC (module M00091, complete in this genome)
Step 1: Phosphatidylethanolamine <=> Phosphatidyl-N-methylethanolamine. S-Adenosyl-L-methionine + Phosphatidylethanolamine <=> S-Adenosyl-L-homocysteine + Phosphatidyl-N-methylethanolamine (R02056, EC 2.1.1.17). Catalysed by phosphatidylethanolamine/phosphatidyl-N-methylethanolamine N-methyltransferase: Loa_02535.
Step 2: Phosphatidyl-N-methylethanolamine <=> Phosphatidyl-N-dimethylethanolamine. S-Adenosyl-L-methionine + Phosphatidyl-N-methylethanolamine <=> S-Adenosyl-L-homocysteine + Phosphatidyl-N-dimethylethanolamine (R03424, EC 2.1.1.71). Catalysed by phosphatidylethanolamine/phosphatidyl-N-methylethanolamine N-methyltransferase: Loa_02535.
Step 3: Phosphatidyl-N-dimethylethanolamine <=> Phosphatidylcholine. S-Adenosyl-L-methionine + Phosphatidyl-N-dimethylethanolamine <=> S-Adenosyl-L-homocysteine + Phosphatidylcholine (R01320, EC 2.1.1.71). Catalysed by phosphatidylethanolamine/phosphatidyl-N-methylethanolamine N-methyltransferase: Loa_02535.

GDP-Man biosynthesis, Fru-6P => GDP-Man (module M01000, complete in this genome)
Step 1: D-Fructose 6-phosphate <=> D-Mannose 6-phosphate. D-Mannose 6-phosphate <=> D-Fructose 6-phosphate (R00772, EC 5.3.1.8). Catalysed by mannose-1-phosphate guanylyltransferase / mannose-6-phosphate isomerase: Loa_02931.
Step 2: D-Mannose 6-phosphate <=> D-Mannose 1-phosphate (R01818, EC 5.4.2.8). Catalysed by phosphomannomutase / phosphoglucomutase: Loa_00702.
Step 3: D-Mannose 1-phosphate <=> GDP-mannose. GTP + D-Mannose 1-phosphate <=> Diphosphate + GDP-mannose (R00885, EC 2.7.7.13). Catalysed by mannose-1-phosphate guanylyltransferase / mannose-6-phosphate isomerase: Loa_02931.

C10-C20 isoprenoid biosynthesis, bacteria (module M00364, complete in this genome)
Step 1: Dimethylallyl diphosphate + Isopentenyl diphosphate <=> Geranyl diphosphate. Dimethylallyl diphosphate + Isopentenyl diphosphate <=> Diphosphate + Geranyl diphosphate (R01658, EC 2.5.1.1). Catalysed by farnesyl diphosphate synthase: Loa_00961.
Step 2: Geranyl diphosphate + Isopentenyl diphosphate <=> trans,trans-Farnesyl diphosphate. Geranyl diphosphate + Isopentenyl diphosphate <=> Diphosphate + trans,trans-Farnesyl diphosphate (R02003, EC 2.5.1.10). Catalysed by farnesyl diphosphate synthase: Loa_00961.
Step 3: trans,trans-Farnesyl diphosphate + Isopentenyl diphosphate <=> Geranylgeranyl diphosphate. Reaction R02061. No gene is listed for this step.

Glutathione biosynthesis, glutamate => glutathione (module M00118, complete in this genome)
Step 1: L-Glutamate <=> gamma-L-Glutamyl-L-cysteine. ATP + L-Glutamate + L-Cysteine <=> ADP + Orthophosphate + gamma-L-Glutamyl-L-cysteine (R00894, EC 6.3.2.2). Catalysed by glutamate---cysteine ligase: Loa_02247; glutamate---cysteine ligase / carboxylate-amine ligase: Loa_01601.
Step 2: gamma-L-Glutamyl-L-cysteine <=> Glutathione. ATP + gamma-L-Glutamyl-L-cysteine + Glycine <=> ADP + Orthophosphate + Glutathione (R00497, EC 6.3.2.3). Catalysed by glutathione synthase: Loa_02246.

Proline degradation, proline => glutamate (module M00970, complete in this genome)
Step 1: L-Proline <=> (S)-1-Pyrroline-5-carboxylate. L-Proline + Quinone <=> (S)-1-Pyrroline-5-carboxylate + Hydroquinone (R01253, EC 1.5.5.2). Catalysed by RHH-type transcriptional regulator, proline utilization regulon repressor / proline dehydrogenase / delta 1-pyrroline-5-carboxylate dehydrogenase: Loa_01693.
Step 2: (S)-1-Pyrroline-5-carboxylate <=> L-Glutamate 5-semialdehyde. L-Glutamate 5-semialdehyde <=> (S)-1-Pyrroline-5-carboxylate + H2O (R03314). Non-enzymatic.
Step 3: L-Glutamate 5-semialdehyde <=> L-Glutamate. L-Glutamate 5-semialdehyde + NADP+ + H2O <=> L-Glutamate + NADPH + H+ (R13148, EC 1.2.1.88). Catalysed by RHH-type transcriptional regulator, proline utilization regulon repressor / proline dehydrogenase / delta 1-pyrroline-5-carboxylate dehydrogenase: Loa_01693.

UDP-GlcA/GalA biosynthesis, UDP-Glc => UDP-GlcA => UDP-GalA (module M00999, complete in this genome)
Step 1: UDP-glucose <=> UDP-glucuronate. UDP-glucose + H2O + 2 NAD+ <=> UDP-glucuronate + 2 NADH + 2 H+ (R00286, EC 1.1.1.22). Catalysed by UDPglucose 6-dehydrogenase: Loa_01144.
Step 2: UDP-glucuronate <=> UDP-D-galacturonate (R01385, EC 5.1.3.6). Catalysed by UDP-glucuronate 4-epimerase: Loa_01897.

Reductive citrate cycle (Arnon-Buchanan cycle) (module M00173, partly present)
Step 1: Acetyl-CoA <=> Pyruvate. Reaction R01196 (korA, Loa_01177), as in the alternative to steps 1-3 of module M00307.
Step 2: Pyruvate <=> Phosphoenolpyruvate. ATP + Pyruvate + H2O <=> AMP + Phosphoenolpyruvate + Orthophosphate (R00199, EC 2.7.9.2). Catalysed by pyruvate, water dikinase: ppsA (Loa_01209).
Step 3: Phosphoenolpyruvate <=> Oxaloacetate. Reaction R00345. No gene is listed for this step.
* Alternative to steps 2-3: Pyruvate <=> Oxaloacetate. ATP + Pyruvate + HCO3- <=> ADP + Orthophosphate + Oxaloacetate (R00344, EC 6.4.1.1). Catalysed by pyruvate carboxylase subunit A: accC (Loa_00519); pyruvate carboxylase subunit B: pycB (Loa_00778).
Step 4: Oxaloacetate <=> (S)-Malate. Reaction R00342 (mdh), as in step 10 of module M00009.
Step 5: (S)-Malate <=> Fumarate. Reaction R01082 (fumC1, fumC2), as in step 9 of module M00009.
Step 6: Fumarate <=> Succinate. Reaction R02164 (sdhA1, sdhB, sdhC, sdhD), as in step 8 of module M00009.
Step 7: Succinate <=> Succinyl-CoA. Reaction R00405 (sucD, sucC), as in step 7 of module M00009.
Step 8: Succinyl-CoA <=> 2-Oxoglutarate. Reaction R01197 (korA, Loa_01177), as in the alternative to steps 4-5 of module M00009.
Step 9: 2-Oxoglutarate <=> Isocitrate. Reaction R00267 (icdA), as in step 3 of module M00009.
Step 10: Isocitrate <=> cis-Aconitate. Reaction R01900 (acnA1, acnA2), as in step 2 of module M00009.
Step 11: cis-Aconitate <=> Citrate. Reaction R01325 (acnA1, acnA2), as in step 2 of module M00009.
Step 12: Citrate <=> (3S)-Citryl-CoA. Reaction R01322. No gene is listed for this step.
Step 13: (3S)-Citryl-CoA <=> Oxaloacetate + Acetyl-CoA. Reaction R00354. No gene is listed for this step.

Tetrahydrofolate biosynthesis, GTP => THF (module M00126, partly present)
Step 1: GTP <=> Formamidopyrimidine nucleoside triphosphate. Reaction R00428 (Loa_02703), as in step 1 of module M00988.
Step 2: Formamidopyrimidine nucleoside triphosphate <=> 2,5-Diaminopyrimidine nucleoside triphosphate. Reaction R05046 (Loa_02703), as in step 2 of module M00988.
Step 3: 2,5-Diaminopyrimidine nucleoside triphosphate <=> 2,5-Diamino-6-(5'-triphosphoryl-3',4'-trihydroxy-2'-oxopentyl)-amino-4-oxopyrimidine. Reaction R05048 (Loa_02703), as in step 3 of module M00988.
Step 4: 2,5-Diamino-6-(5'-triphosphoryl-3',4'-trihydroxy-2'-oxopentyl)-amino-4-oxopyrimidine <=> 7,8-Dihydroneopterin 3'-triphosphate. Reaction R04639 (Loa_02703), as in step 4 of module M00988.
Step 5: 7,8-Dihydroneopterin 3'-triphosphate <=> Dihydroneopterin phosphate. Reaction R04638. No gene is listed for this step.
Step 6: Dihydroneopterin phosphate <=> 7,8-Dihydroneopterin. Reaction R04621. No gene is listed for this step.
Step 7: 7,8-Dihydroneopterin <=> 6-(Hydroxymethyl)-7,8-dihydropterin. 7,8-Dihydroneopterin <=> Glycolaldehyde + 6-(Hydroxymethyl)-7,8-dihydropterin (R03504, EC 4.1.2.25). Catalysed by 7,8-dihydroneopterin aldolase/epimerase/oxygenase: Loa_02320.
Step 8: 6-(Hydroxymethyl)-7,8-dihydropterin <=> 6-Hydroxymethyl-7,8-dihydropterin diphosphate. ATP + 6-(Hydroxymethyl)-7,8-dihydropterin <=> AMP + 6-Hydroxymethyl-7,8-dihydropterin diphosphate (R03503, EC 2.7.6.3). Catalysed by 2-amino-4-hydroxy-6-hydroxymethyldihydropteridine diphosphokinase: Loa_01679.
Step 9: From the product of step 7: 6-(Hydroxymethyl)-7,8-dihydropterin <=> Dihydropteroate. 6-(Hydroxymethyl)-7,8-dihydropterin + 4-Aminobenzoate <=> Dihydropteroate + H2O (R03066, EC 2.5.1.15). Catalysed by dihydropteroate synthase: folP (Loa_02734).
Step 10: From the product of step 8: 6-Hydroxymethyl-7,8-dihydropterin diphosphate <=> Dihydropteroate. 6-Hydroxymethyl-7,8-dihydropterin diphosphate + 4-Aminobenzoate <=> Diphosphate + Dihydropteroate (R03067, EC 2.5.1.15). Catalysed by dihydropteroate synthase: folP.
Step 11: Dihydropteroate <=> Dihydrofolate. ATP + Dihydropteroate + L-Glutamate <=> ADP + Orthophosphate + Dihydrofolate (R02237, EC 6.3.2.12, 6.3.2.17). Catalysed by dihydrofolate synthase / folylpolyglutamate synthase: Loa_01645.
Step 12: Dihydrofolate <=> Tetrahydrofolate. Reaction R00936 or R00939. No gene is listed for this step.

KDO2-lipid A biosynthesis, Raetz pathway, LpxL-LpxM type (module M00060, partly present)
Step 1: UDP-N-acetyl-alpha-D-glucosamine <=> UDP-3-O-(3-hydroxytetradecanoyl)-N-acetylglucosamine. (3R)-3-Hydroxytetradecanoyl-[acyl-carrier protein] + UDP-N-acetyl-alpha-D-glucosamine <=> Acyl-carrier protein + UDP-3-O-(3-hydroxytetradecanoyl)-N-acetylglucosamine (R04567, EC 2.3.1.129). Catalysed by UDP-N-acetylglucosamine acyltransferase: Loa_02337.
Step 2: UDP-3-O-(3-hydroxytetradecanoyl)-N-acetylglucosamine <=> UDP-3-O-(3-hydroxytetradecanoyl)-D-glucosamine. UDP-3-O-(3-hydroxytetradecanoyl)-N-acetylglucosamine + H2O <=> UDP-3-O-(3-hydroxytetradecanoyl)-D-glucosamine + Acetate (R04587, EC 3.5.1.108). Catalysed by UDP-3-O-[3-hydroxymyristoyl] N-acetylglucosamine deacetylase: Loa_00581.
Step 3: UDP-3-O-(3-hydroxytetradecanoyl)-D-glucosamine <=> UDP-2,3-bis(3-hydroxytetradecanoyl)glucosamine. UDP-3-O-(3-hydroxytetradecanoyl)-D-glucosamine + (3R)-3-Hydroxytetradecanoyl-[acyl-carrier protein] <=> UDP-2,3-bis(3-hydroxytetradecanoyl)glucosamine + Acyl-carrier protein (R04550, EC 2.3.1.191). Catalysed by UDP-3-O-[3-hydroxymyristoyl] glucosamine N-acyltransferase: Loa_00126.
Step 4: UDP-2,3-bis(3-hydroxytetradecanoyl)glucosamine <=> Lipid X. UDP-2,3-bis(3-hydroxytetradecanoyl)glucosamine + H2O <=> UMP + Lipid X (R04549, EC 3.6.1.54). Catalysed by UDP-2,3-diacylglucosamine hydrolase: Loa_01550.
Step 5: UDP-2,3-bis(3-hydroxytetradecanoyl)glucosamine + Lipid X <=> Lipid A disaccharide. UDP-2,3-bis(3-hydroxytetradecanoyl)glucosamine + Lipid X <=> UDP + Lipid A disaccharide (R04606, EC 2.4.1.182). Catalysed by lipid-A-disaccharide synthase: Loa_01607.
Step 6: Lipid A disaccharide <=> 2,3,2'3'-Tetrakis(3-hydroxytetradecanoyl)-D-glucosaminyl-1,6-beta-D-glucosamine 1,4'-bisphosphate. ATP + Lipid A disaccharide <=> ADP + 2,3,2'3'-Tetrakis(3-hydroxytetradecanoyl)-D-glucosaminyl-1,6-beta-D-glucosamine 1,4'-bisphosphate (R04657, EC 2.7.1.130). Catalysed by tetraacyldisaccharide 4'-kinase: Loa_02192.
Step 7: 2,3,2'3'-Tetrakis(3-hydroxytetradecanoyl)-D-glucosaminyl-1,6-beta-D-glucosamine 1,4'-bisphosphate <=> 3-Deoxy-D-manno-octulosonyl-lipid IV(A). 2,3,2'3'-Tetrakis(3-hydroxytetradecanoyl)-D-glucosaminyl-1,6-beta-D-glucosamine 1,4'-bisphosphate + CMP-3-deoxy-D-manno-octulosonate <=> 3-Deoxy-D-manno-octulosonyl-lipid IV(A) + CMP (R04658, EC 2.4.99.12). Catalysed by 3-deoxy-D-manno-octulosonic-acid transferase: Loa_00812.
Step 8: 3-Deoxy-D-manno-octulosonyl-lipid IV(A) <=> KDO2-lipid IVA. 3-Deoxy-D-manno-octulosonyl-lipid IV(A) + CMP-3-deoxy-D-manno-octulosonate <=> KDO2-lipid IVA + CMP (R05074, EC 2.4.99.13). Catalysed by 3-deoxy-D-manno-octulosonic-acid transferase: Loa_00812.
Step 9: KDO2-lipid IVA <=> Lauroyl-KDO2-lipid IV(A). Dodecanoyl-[acyl-carrier protein] + KDO2-lipid IVA <=> Lauroyl-KDO2-lipid IV(A) + Acyl-carrier protein (R05146, EC 2.3.1.241). Catalysed by Kdo2-lipid IVA lauroyltransferase/acyltransferase: Loa_00427.
Step 10: Lauroyl-KDO2-lipid IV(A) <=> KDO2-lipid A. Reaction R05075. No gene is listed for this step.

Pentose phosphate pathway (Pentose phosphate cycle) (module M00004, partly present)
Step 1: beta-D-Glucose 6-phosphate <=> D-Glucono-1,5-lactone 6-phosphate. Reaction R02736 (zwf), as in step 1 of module M00008. Alternatively: beta-D-Glucose 6-phosphate + NAD+ <=> D-Glucono-1,5-lactone 6-phosphate + NADH + H+ (R10907, EC 1.1.1.363). Catalysed by glucose-6-phosphate 1-dehydrogenase: zwf.
Step 2: D-Glucono-1,5-lactone 6-phosphate <=> 6-Phospho-D-gluconate. Reaction R02035 (pgl), as in step 2 of module M00008.
Step 3: 6-Phospho-D-gluconate <=> D-Ribulose 5-phosphate. Reaction R01528 or R10221. No gene is listed for this step.
Step 4: D-Ribulose 5-phosphate <=> D-Xylulose 5-phosphate (R01529, EC 5.1.3.1). Catalysed by ribulose-phosphate 3-epimerase: rpe (Loa_01938).
Step 5: From the product of step 3: D-Ribulose 5-phosphate <=> D-Ribose 5-phosphate. D-Ribose 5-phosphate <=> D-Ribulose 5-phosphate (R01056, EC 5.3.1.6). Catalysed by ribose 5-phosphate isomerase A: rpiA (Loa_00121).
Step 6: D-Ribose 5-phosphate + D-Xylulose 5-phosphate <=> Sedoheptulose 7-phosphate + D-Glyceraldehyde 3-phosphate. Sedoheptulose 7-phosphate + D-Glyceraldehyde 3-phosphate <=> D-Ribose 5-phosphate + D-Xylulose 5-phosphate (R01641, EC 2.2.1.1). Catalysed by transketolase: tktA (Loa_00167).
Step 7: Sedoheptulose 7-phosphate + D-Glyceraldehyde 3-phosphate <=> D-Erythrose 4-phosphate + D-Fructose 6-phosphate. Reaction R08575. No gene is listed for this step.
Step 8: D-Erythrose 4-phosphate + D-Xylulose 5-phosphate <=> D-Fructose 6-phosphate + D-Glyceraldehyde 3-phosphate. D-Fructose 6-phosphate + D-Glyceraldehyde 3-phosphate <=> D-Erythrose 4-phosphate + D-Xylulose 5-phosphate (R01067, EC 2.2.1.1). Catalysed by transketolase: tktA.
Step 9: D-Fructose 6-phosphate <=> alpha-D-Glucose 6-phosphate. alpha-D-Glucose 6-phosphate <=> D-Fructose 6-phosphate (R13199, EC 5.3.1.9). Catalysed by glucose-6-phosphate isomerase: pgi (Loa_01094).
Step 10: alpha-D-Glucose 6-phosphate <=> beta-D-Glucose 6-phosphate (R02739, EC 5.3.1.9). Catalysed by glucose-6-phosphate isomerase: pgi.

Glycolysis (Embden-Meyerhof pathway), glucose => pyruvate (module M00001, partly present)
Step 1: alpha-D-Glucose <=> alpha-D-Glucose 6-phosphate. Reaction R01786 or R02189 or R09085. No gene is listed for this step.
Step 2: alpha-D-Glucose 6-phosphate <=> D-Fructose 6-phosphate. Reaction R13199 (pgi), as in step 9 of module M00004.
Step 3: D-Fructose 6-phosphate <=> D-Fructose 1,6-bisphosphate. ATP + D-Fructose 6-phosphate <=> ADP + D-Fructose 1,6-bisphosphate (R00756, EC 2.7.1.11). Catalysed by ATP-dependent phosphofructokinase / diphosphate-dependent phosphofructokinase: pfkA (Loa_00925).
Step 4: D-Fructose 1,6-bisphosphate <=> Glycerone phosphate + D-Glyceraldehyde 3-phosphate (R01068, EC 4.1.2.13). Catalysed by fructose-bisphosphate aldolase, class I: fba (Loa_00782).
Step 5: Glycerone phosphate <=> D-Glyceraldehyde 3-phosphate. Reaction R01015 (tpiA), as in step 1 of module M00002.
Step 6: D-Glyceraldehyde 3-phosphate <=> 3-Phospho-D-glyceroyl phosphate. Reaction R01061 (gap), as in step 2 of module M00002.
Step 7: 3-Phospho-D-glyceroyl phosphate <=> 3-Phospho-D-glycerate. Reaction R01512 (pgk), as in step 3 of module M00002.
Step 8: 3-Phospho-D-glycerate <=> 2-Phospho-D-glycerate. Reaction R01518 (pgm), as in step 4 of module M00002.
Step 9: 2-Phospho-D-glycerate <=> Phosphoenolpyruvate. Reaction R00658 (eno), as in step 5 of module M00002.
Step 10: Phosphoenolpyruvate <=> Pyruvate. Reaction R00200 (pykA), as in step 6 of module M00002.

Riboflavin biosynthesis, plants and bacteria, GTP => riboflavin/FMN/FAD (module M00125, partly present)
Step 1: GTP <=> 2,5-Diamino-6-(5-phospho-D-ribosylamino)pyrimidin-4(3H)-one. GTP + 4 H2O <=> Formate + 2,5-Diamino-6-(5-phospho-D-ribosylamino)pyrimidin-4(3H)-one + 2 Orthophosphate (R00425, EC 3.5.4.25). Catalysed by 3,4-dihydroxy 2-butanone 4-phosphate synthase / GTP cyclohydrolase II: Loa_01439.
Step 2: 2,5-Diamino-6-(5-phospho-D-ribosylamino)pyrimidin-4(3H)-one <=> 5-Amino-6-(5'-phosphoribosylamino)uracil. 2,5-Diamino-6-(5-phospho-D-ribosylamino)pyrimidin-4(3H)-one + H2O <=> 5-Amino-6-(5'-phosphoribosylamino)uracil + Ammonia (R03459, EC 3.5.4.26). Catalysed by diaminohydroxyphosphoribosylaminopyrimidine deaminase / 5-amino-6-(5-phosphoribosylamino)uracil reductase: ribD (Loa_01437).
Step 3: 5-Amino-6-(5'-phosphoribosylamino)uracil <=> 5-Amino-6-(5'-phospho-D-ribitylamino)uracil. 5-Amino-6-(5'-phospho-D-ribitylamino)uracil + NADP+ <=> 5-Amino-6-(5'-phosphoribosylamino)uracil + NADPH + H+ (R03458, EC 1.1.1.193). Catalysed by diaminohydroxyphosphoribosylaminopyrimidine deaminase / 5-amino-6-(5-phosphoribosylamino)uracil reductase: ribD.
Step 4: 5-Amino-6-(5'-phospho-D-ribitylamino)uracil <=> 5-Amino-6-(1-D-ribitylamino)uracil. Reaction R07280. No gene is listed for this step.
Step 5: New starting compound: D-Ribulose 5-phosphate <=> L-3,4-Dihydroxybutan-2-one 4-phosphate. D-Ribulose 5-phosphate <=> L-3,4-Dihydroxybutan-2-one 4-phosphate + Formate (R07281, EC 4.1.99.12). Catalysed by 3,4-dihydroxy 2-butanone 4-phosphate synthase / GTP cyclohydrolase II: Loa_01439.
Step 6: 5-Amino-6-(1-D-ribitylamino)uracil + L-3,4-Dihydroxybutan-2-one 4-phosphate <=> 6,7-Dimethyl-8-(D-ribityl)lumazine. 5-Amino-6-(1-D-ribitylamino)uracil + L-3,4-Dihydroxybutan-2-one 4-phosphate <=> 6,7-Dimethyl-8-(D-ribityl)lumazine + 2 H2O + Orthophosphate (R04457, EC 2.5.1.78). Catalysed by 6,7-dimethyl-8-ribityllumazine synthase: Loa_01441.
Step 7: 6,7-Dimethyl-8-(D-ribityl)lumazine <=> Riboflavin. 2 6,7-Dimethyl-8-(D-ribityl)lumazine <=> Riboflavin + 5-Amino-6-(1-D-ribitylamino)uracil (R00066, EC 2.5.1.9). Catalysed by riboflavin synthase: Loa_01438.
Step 8: Riboflavin <=> FMN. ATP + Riboflavin <=> ADP + FMN (R00549, EC 2.7.1.26). Catalysed by riboflavin kinase / FMN adenylyltransferase: Loa_01167.
Step 9: FMN <=> FAD. ATP + FMN <=> Diphosphate + FAD (R00161, EC 2.7.7.2). Catalysed by riboflavin kinase / FMN adenylyltransferase: Loa_01167.

Leucine degradation, leucine => acetoacetate + acetyl-CoA (module M00036, partly present)
Step 1: L-Leucine <=> 4-Methyl-2-oxopentanoate. Reaction R01090. No gene is listed for this step.
Step 2: 4-Methyl-2-oxopentanoate + Enzyme N6-(lipoyl)lysine => [Dihydrolipoyllysine-residue (2-methylpropanoyl)transferase] S-(3-methylbutanoyl)dihydrolipoyllysine. 4-Methyl-2-oxopentanoate + Thiamin diphosphate <=> 3-Methyl-1-hydroxybutyl-ThPP + CO2 (R07601, EC 1.2.4.4). Catalysed by 2-oxoisovalerate dehydrogenase E1 component subunit alpha: Loa_01544; 2-oxoisovalerate dehydrogenase E1 component subunit beta: Loa_01543; 2-oxoisovalerate dehydrogenase E1 component: Loa_00611. Then: 3-Methyl-1-hydroxybutyl-ThPP + Enzyme N6-(lipoyl)lysine <=> [Dihydrolipoyllysine-residue (2-methylpropanoyl)transferase] S-(3-methylbutanoyl)dihydrolipoyllysine + Thiamin diphosphate (R07602, EC 1.2.4.4). Catalysed by 2-oxoisovalerate dehydrogenase E1 component subunit alpha: Loa_01544; 2-oxoisovalerate dehydrogenase E1 component subunit beta: Loa_01543; 2-oxoisovalerate dehydrogenase E1 component: Loa_00611.
Step 3: [Dihydrolipoyllysine-residue (2-methylpropanoyl)transferase] S-(3-methylbutanoyl)dihydrolipoyllysine <=> 3-Methylbutanoyl-CoA + Enzyme N6-(dihydrolipoyl)lysine. 3-Methylbutanoyl-CoA + Enzyme N6-(dihydrolipoyl)lysine <=> CoA + [Dihydrolipoyllysine-residue (2-methylpropanoyl)transferase] S-(3-methylbutanoyl)dihydrolipoyllysine (R04097, EC 2.3.1.168). Catalysed by 2-oxoisovalerate dehydrogenase E2 component (dihydrolipoyl transacylase): Loa_01542.
Step 4: Enzyme N6-(dihydrolipoyl)lysine <=> Enzyme N6-(lipoyl)lysine. Reaction R07618 (Loa_01811, Loa_02511), as in step 6 of module M00009.
Step 5: From the product of step 3: 3-Methylbutanoyl-CoA <=> 3-Methylcrotonyl-CoA. 3-Methylbutanoyl-CoA + FAD <=> 3-Methylcrotonyl-CoA + FADH2 (R04095, EC 1.3.8.4). Catalysed by isovaleryl-CoA dehydrogenase: Loa_02212.
Step 6: 3-Methylcrotonyl-CoA <=> 3-Methylglutaconyl-CoA. ATP + 3-Methylcrotonyl-CoA + HCO3- <=> ADP + Orthophosphate + 3-Methylglutaconyl-CoA (R04138, EC 6.4.1.4). Catalysed by 3-methylcrotonyl-CoA carboxylase alpha subunit: Loa_02217; 3-methylcrotonyl-CoA carboxylase beta subunit: Loa_02215.
Step 7: 3-Methylglutaconyl-CoA <=> (S)-3-Hydroxy-3-methylglutaryl-CoA. (S)-3-Hydroxy-3-methylglutaryl-CoA <=> 3-Methylglutaconyl-CoA + H2O (R02085, EC 4.2.1.18). Catalysed by methylglutaconyl-CoA hydratase: Loa_02216.
Step 8: (S)-3-Hydroxy-3-methylglutaryl-CoA <=> Acetoacetate. (S)-3-Hydroxy-3-methylglutaryl-CoA <=> Acetyl-CoA + Acetoacetate (R01360, EC 4.1.3.4). Catalysed by hydroxymethylglutaryl-CoA lyase: Loa_02218.

De novo pyrimidine biosynthesis, glutamine (+ PRPP) => UMP (module M00051, partly present)
Step 1: L-Glutamine <=> Carbamoyl phosphate. 2 ATP + L-Glutamine + HCO3- + H2O <=> 2 ADP + Orthophosphate + L-Glutamate + Carbamoyl phosphate (R00575, EC 6.3.5.5). Catalysed by carbamoyl-phosphate synthase large subunit: Loa_02293; carbamoyl-phosphate synthase small subunit: Loa_02300.
Step 2: Carbamoyl phosphate <=> N-Carbamoyl-L-aspartate. Carbamoyl phosphate + L-Aspartate <=> Orthophosphate + N-Carbamoyl-L-aspartate (R01397, EC 2.1.3.2). Catalysed by aspartate carbamoyltransferase catalytic subunit: Loa_02386.
Step 3: N-Carbamoyl-L-aspartate <=> (S)-Dihydroorotate. (S)-Dihydroorotate + H2O <=> N-Carbamoyl-L-aspartate (R01993, EC 3.5.2.3). Catalysed by dihydroorotase: Loa_00104.
Step 4: (S)-Dihydroorotate <=> Orotate. (S)-Dihydroorotate + Quinone <=> Orotate + Hydroquinone (R01868, EC 1.3.5.2). Catalysed by dihydroorotate dehydrogenase: Loa_02209.
Step 5: Orotate + 5-Phospho-alpha-D-ribose 1-diphosphate <=> Orotidine 5'-phosphate. Orotidine 5'-phosphate + Diphosphate <=> Orotate + 5-Phospho-alpha-D-ribose 1-diphosphate (R01870, EC 2.4.2.10). Catalysed by orotate phosphoribosyltransferase: Loa_01879.
Step 6: Orotidine 5'-phosphate <=> UMP. Orotidine 5'-phosphate <=> UMP + CO2 (R00965, EC 4.1.1.23). Catalysed by orotidine-5'-phosphate decarboxylase: Loa_01788.

Pyridoxal phosphate biosynthesis, erythrose-4P => pyridoxal-P (module M00124, partly present)
Step 1: D-Erythrose 4-phosphate <=> 4-Phospho-D-erythronate. Reaction R01825. No gene is listed for this step.
Step 2: 4-Phospho-D-erythronate <=> 2-Oxo-3-hydroxy-4-phosphobutanoate. 4-Phospho-D-erythronate + NAD+ <=> 2-Oxo-3-hydroxy-4-phosphobutanoate + NADH + H+ (R04210, EC 1.1.1.290). Catalysed by erythronate-4-phosphate dehydrogenase: Loa_02119.
Step 3: 2-Oxo-3-hydroxy-4-phosphobutanoate <=> O-Phospho-4-hydroxy-L-threonine. O-Phospho-4-hydroxy-L-threonine + 2-Oxoglutarate <=> 2-Oxo-3-hydroxy-4-phosphobutanoate + L-Glutamate (R05085, EC 2.6.1.52). Catalysed by phosphoserine aminotransferase: serC (Loa_01795).
Step 4: O-Phospho-4-hydroxy-L-threonine <=> 2-Amino-3-oxo-4-phosphonooxybutyrate. O-Phospho-4-hydroxy-L-threonine + NAD+ <=> 2-Amino-3-oxo-4-phosphonooxybutyrate + NADH + H+ (R05681, EC 1.1.1.262). Catalysed by 4-hydroxythreonine-4-phosphate dehydrogenase: Loa_00363.
Step 5: 2-Amino-3-oxo-4-phosphonooxybutyrate <=> 3-Amino-2-oxopropyl phosphate. 2-Amino-3-oxo-4-phosphonooxybutyrate <=> 3-Amino-2-oxopropyl phosphate + CO2 (R07406, EC 1.1.1.262). Catalysed by 4-hydroxythreonine-4-phosphate dehydrogenase: Loa_00363.
Step 6: 3-Amino-2-oxopropyl phosphate <=> Pyridoxine phosphate. 3-Amino-2-oxopropyl phosphate + 1-Deoxy-D-xylulose 5-phosphate <=> Pyridoxine phosphate + Orthophosphate + 2 H2O (R05838, EC 2.6.99.2). Catalysed by pyridoxine 5-phosphate synthase: pdxJ (Loa_01175).
Step 7: Pyridoxine phosphate <=> Pyridoxal phosphate. Pyridoxine phosphate + Oxygen <=> Hydrogen peroxide + Pyridoxal phosphate (R00278, EC 1.4.3.5). Catalysed by pyridoxamine 5'-phosphate oxidase: pdxH (Loa_00541), Loa_02065.

Tyrosine degradation, tyrosine => homogentisate (module M00044, partly present)
Step 1: L-Tyrosine <=> 3-(4-Hydroxyphenyl)pyruvate. L-Tyrosine + 2-Oxoglutarate <=> 3-(4-Hydroxyphenyl)pyruvate + L-Glutamate (R00734, EC 2.6.1.1, 2.6.1.9). Catalysed by aspartate aminotransferase: Loa_02862; histidinol-phosphate aminotransferase: Loa_01063, Loa_01076.
Step 2: 3-(4-Hydroxyphenyl)pyruvate <=> Homogentisate. 3-(4-Hydroxyphenyl)pyruvate + Oxygen <=> Homogentisate + CO2 (R02521, EC 1.13.11.27). Catalysed by 4-hydroxyphenylpyruvate dioxygenase: Loa_01829.
Step 3: Homogentisate <=> 4-Maleylacetoacetate. Homogentisate + Oxygen <=> 4-Maleylacetoacetate (R02519, EC 1.13.11.5). Catalysed by homogentisate 1,2-dioxygenase: Loa_01972.
Step 4: 4-Maleylacetoacetate <=> 4-Fumarylacetoacetate (R03181, EC 5.2.1.2). Catalysed by maleylacetoacetate isomerase: Loa_01832.
Step 5: 4-Fumarylacetoacetate <=> Acetoacetate + Fumarate. Acetoacetate + Fumarate <=> 4-Fumarylacetoacetate + H2O (R01364, EC 3.7.1.2). Catalysed by fumarylacetoacetate (FAA) hydrolase: Loa_01831.

Pantothenate biosynthesis, valine/L-aspartate => pantothenate (module M00119, partly present)
Step 1: L-Valine <=> 3-Methyl-2-oxobutanoic acid. Reaction R01214. No gene is listed for this step.
Step 2: 3-Methyl-2-oxobutanoic acid <=> 2-Dehydropantoate. 5,10-Methylenetetrahydrofolate + 3-Methyl-2-oxobutanoic acid + H2O <=> Tetrahydrofolate + 2-Dehydropantoate (R01226, EC 2.1.2.11). Catalysed by 3-methyl-2-oxobutanoate hydroxymethyltransferase: Loa_00521.
Step 3: 2-Dehydropantoate <=> (R)-Pantoate. (R)-Pantoate + NADP+ <=> 2-Dehydropantoate + NADPH + H+ (R02472, EC 1.1.1.169). Catalysed by 2-dehydropantoate 2-reductase: Loa_02559.
Step 4: New starting compound: L-Aspartate <=> beta-Alanine. L-Aspartate <=> beta-Alanine + CO2 (R00489, EC 4.1.1.11). Catalysed by aspartate 1-decarboxylase: Loa_00607.
Step 5: (R)-Pantoate + beta-Alanine <=> Pantothenate. ATP + (R)-Pantoate + beta-Alanine <=> AMP + Diphosphate + Pantothenate (R02473, EC 6.3.2.1). Catalysed by pantoate--beta-alanine ligase: Loa_00520.

C5 isoprenoid biosynthesis, mevalonate pathway (module M00095, partly present)
Step 1: Acetyl-CoA <=> Acetoacetyl-CoA. Reaction R00238 (fadA, Loa_02213, Loa_01629), as in step 28 of module M00087.
Step 2: Acetoacetyl-CoA + Acetyl-CoA <=> (S)-3-Hydroxy-3-methylglutaryl-CoA. Reaction R01978. No gene is listed for this step.
Step 3: (S)-3-Hydroxy-3-methylglutaryl-CoA <=> (R)-Mevalonate. Reaction R02082. No gene is listed for this step.
Step 4: (R)-Mevalonate <=> (R)-5-Phosphomevalonate. ATP + (R)-Mevalonate <=> ADP + (R)-5-Phosphomevalonate (R02245, EC 2.7.1.36). Catalysed by mevalonate kinase: Loa_02646.
Step 5: (R)-5-Phosphomevalonate <=> (R)-5-Diphosphomevalonate. Reaction R03245. No gene is listed for this step.
Step 6: (R)-5-Diphosphomevalonate <=> Isopentenyl diphosphate. ATP + (R)-5-Diphosphomevalonate <=> ADP + Orthophosphate + Isopentenyl diphosphate + CO2 (R01121, EC 4.1.1.33). Catalysed by diphosphomevalonate decarboxylase: Loa_02644.
Step 7: Isopentenyl diphosphate <=> Dimethylallyl diphosphate (R01123, EC 5.3.3.2). Catalysed by isopentenyl-diphosphate Delta-isomerase: Loa_02633.

Ketone body biosynthesis, acetyl-CoA => acetoacetate/3-hydroxybutyrate/acetone (module M00088, partly present)
Step 1: Acetyl-CoA <=> Acetoacetyl-CoA. Reaction R00238 (fadA, Loa_02213, Loa_01629), as in step 28 of module M00087.
Step 2: Acetoacetyl-CoA + Acetyl-CoA <=> (S)-3-Hydroxy-3-methylglutaryl-CoA. Reaction R01978. No gene is listed for this step.
Step 3: (S)-3-Hydroxy-3-methylglutaryl-CoA <=> Acetoacetate + Acetyl-CoA. Reaction R01360 (Loa_02218), as in step 8 of module M00036.
Step 4: Acetoacetate <=> (R)-3-Hydroxybutanoate. (R)-3-Hydroxybutanoate + NAD+ <=> Acetoacetate + NADH + H+ (R01361, EC 1.1.1.30). Catalysed by 3-hydroxybutyrate dehydrogenase: Loa_02265.
Step 5: From the product of step 3: Acetoacetate <=> Acetone. Acetoacetate <=> Acetone + CO2 (R01366, EC 4.1.1.4). Catalysed by acetoacetate decarboxylase: Loa_02267.

Adenine ribonucleotide degradation, AMP => Urate (module M00958, partly present)
Step 1: AMP <=> IMP. Reaction R00181. No gene is listed for this step.
Step 2: IMP <=> Inosine. IMP + H2O <=> Inosine + Orthophosphate (R01126, EC 3.1.3.5). Catalysed by 5'/3'-nucleotidase: surE (Loa_01977).
Step 3: From the substrate of step 1: AMP <=> Adenosine. AMP + H2O <=> Adenosine + Orthophosphate (R00183, EC 3.1.3.5). Catalysed by 5'/3'-nucleotidase: surE.
Step 4: Adenosine <=> Inosine. Adenosine + H2O <=> Inosine + Ammonia (R01560, EC 3.5.4.4). Catalysed by adenosine deaminase: Loa_02349, Loa_02654; purine-nucleoside/S-methyl-5'-thioadenosine phosphorylase / adenosine deaminase: Loa_01945.
